One carbon pool by folate in Odoribacter splanchnicus
Subsystem of 28118.6 (emmamglass/PATHGENN), a genome-scale metabolic model of Odoribacter splanchnicus. It holds 17 reactions and 11 genes.
The model file names no subsystems; reactions are grouped by the subsystem or pathway that their identifiers have in BiGG, VMH, KEGG or MetaCyc, so a group may be only a fragment of its pathway.
Gene identifiers with a prefix, such as lpil:LIP_0154, appear to be sequence matches in KEGG and can belong to other species.

- 5-Formyltetrahydrofolate + ATP -> 5-10-Methenyltetrahydrofolate + ADP + Phosphate in the cytosol. 5-Formyltetrahydrofolate Cyclo-Ligase (EC 6.3.3.2), encoded by lpil:LIP_0154 or osp:Odosp_2124.
- N-Formyl-GAR + 2 H+ + Tetrahydrofolate <-> GAR + H2O + 5-10-Methenyltetrahydrofolate in the cytosol. N2-Formyl-N1-(5-phospho-D-ribosyl)glycinamide formyltransferase (EC 2.1.2.2), encoded by osp:Odosp_2972.
- H+ + 10-Formyltetrahydrofolate <-> H2O + 5-10-Methenyltetrahydrofolate in the cytosol. Methenyltetrahydrofolate Cyclohydrolase (EC 3.5.4.9), encoded by osp:Odosp_3394.
- NADPH + 5-10-Methenyltetrahydrofolate <-> NADP + 5-10-Methylenetetrahydrofolate in the cytosol. Methylenetetrahydrofolate Dehydrogenase (Nadp+) (EC 1.5.1.5), encoded by osp:Odosp_3394.
- NADH + H+ + 5-10-Methylenetetrahydrofolate <-> NAD + 5-Methyltetrahydrofolate in the cytosol. 5-Methyltetrahydrofolate:Nad+ Oxidoreductase (EC 1.5.1.20), encoded by osp:Odosp_3415.
- NADPH + H+ + 5-10-Methylenetetrahydrofolate <-> NADP + 5-Methyltetrahydrofolate in the cytosol. 5,10-methylenetetrahydrofolate reductase (FADH)-(NADP) (EC 1.5.1.20), encoded by osp:Odosp_3415.
- 5-Formiminotetrahydrofolate + 2 H+ <-> NH3 + 5-10-Methenyltetrahydrofolate in the cytosol. 5-Formiminotetrahydrofolate ammonia-lyase (cyclizing) (EC 4.3.1.4), encoded by osp:Odosp_0734.
- L-Glutamate + 5-Formyltetrahydrofolate -> N-Formyl-L-glutamate + H+ + Tetrahydrofolate in the cytosol. 5-Formyltetrahydrofolate:L-glutamate N-formiminotransferase (EC 2.1.2.5), encoded by osp:Odosp_0734.
- 10-Formyltetrahydrofolate + L-Methionyl-tRNA <-> Tetrahydrofolate + N-Formylmethionyl-tRNA + H+ in the cytosol. 10-Formyltetrahydrofolate:L-methionyl-tRNA N-formyltransferase (EC 2.1.2.9), encoded by osp:Odosp_0310 or exm:U719_10860.
- Formate + ATP + Tetrahydrofolate <-> ADP + Phosphate + 10-Formyltetrahydrofolate in the cytosol. Formate--Tetrahydrofolate Ligase (EC 6.3.4.3), encoded by osp:Odosp_0757.
- Folate + 2 NADPH + 2 H+ <-> 2 NADP + Tetrahydrofolate in the cytosol. 5,6,7,8-Tetrahydrofolate:Nadp+ Oxidoreductase (EC 1.5.1.3), encoded by osp:Odosp_3542.
- NADP + Tetrahydrofolate <-> NADPH + H+ + Dihydrofolate in the cytosol. 5,6,7,8-tetrahydrofolate:NADP+ oxidoreductase (EC 1.5.1.3), encoded by osp:Odosp_3542.
- Dihydrofolate + NAD <-> NADH + H+ + Folate in the cytosol. Dihydrofolate:NAD+ oxidoreductase (EC 1.5.1.3), encoded by osp:Odosp_3542.
- 2 NAD + Tetrahydrofolate <-> 2 NADH + 2 H+ + Folate in the cytosol. 5,6,7,8-Tetrahydrofolate:NAD+ oxidoreductase (EC 1.5.1.3), encoded by osp:Odosp_3542.
- NADP + Dihydrofolate <-> NADPH + H+ + Folate in the cytosol. Dihydrofolate:NADP+ oxidoreductase (EC 1.5.1.3), encoded by osp:Odosp_3542.
- NADH + H+ + Dihydrofolate <-> NAD + Tetrahydrofolate in the cytosol. 5,6,7,8-Tetrahydrofolate:NAD+ oxidoreductase (EC 1.5.1.3), encoded by osp:Odosp_3542.
- H+ + 5-Formyltetrahydrofolate -> H2O + 5-10-Methenyltetrahydrofolate in the cytosol. RXN-6321 (EC 2.1.2.10), encoded by osp:Odosp_1791.

Genes: osp:Odosp_0310, exm:U719_10860, osp:Odosp_0757, lpil:LIP_0154, osp:Odosp_2124, osp:Odosp_3542, osp:Odosp_2972, osp:Odosp_3394, osp:Odosp_0734, osp:Odosp_3415, osp:Odosp_1791